Phosphatidylcholine Biosynthesis PC(15:0/22:1(13Z)) (SMP0014295, PW015166)

Organism: Homo sapiens
Category: Metabolite Pathway / Metabolic

Summary:
Phosphatidylcholines (PC) are a class of phospholipids that incorporate a phosphocholine headgroup into a diacylglycerol backbone. They are the most abundant phospholipid in eukaryotic cell membranes and has both structural and signalling roles. In eukaryotes, there exist two phosphatidylcholine biosynthesis pathways: the Kennedy pathway and the methylation pathway. The Kennedy pathway begins with the direct phosphorylation of free choline into phosphocholine followed by conversion into CDP-choline and subsequently phosphatidylcholine. It is the major synthesis route in animals. The methylation pathway involves the 3 successive methylations of phosphatidylethanolamine to form phosphatidylcholine. The first reaction of the Kennedy pathway involves the cytosol-localized enzyme choline/ethanolamine kinase catalyzing the conversion of choline into phosphocholine. Second, choline-phosphate cytidylyltransferase, localized to the endoplasmic reticulum membrane, catalyzes the conversion of phosphocholine to CDP-choline. Last, choline/ethanolaminephosphotransferase catalyzes phosphatidylcholine biosynthesis from CDP-choline. It requires either magnesium or manganese ions as cofactors. A parallel Kennedy pathway forms phosphatidylethanolamine from ethanolamine - the only difference being a different enzyme, ethanolamine-phosphate cytidylyltransferase, catalyzing the second step. Phosphatidylethanolamine is also synthesized from phosphatidylserine in the mitochondrial membrane by phosphatidylserine decarboxylase. Phosphatidylethanolamine funnels into the methylation pathway in which phosphatidylethanolamine N-methyltransferase (PEMT) then catalyzes three sequential N-methylation steps to convert phosphatidylethanolamine to phosphatidylcholine. PEMT uses S-adenosyl-L-methionine as a methyl donor.

Proteins:
Phosphatidylethanolamine N-methyltransferase (PEMT, Q9UBM1); Phosphatidylserine decarboxylase proenzyme (PISD, Q9UG56); Ethanolamine-phosphate cytidylyltransferase (PCYT2, Q99447); Choline/ethanolaminephosphotransferase 1 (CEPT1, Q9Y6K0); Choline kinase alpha (CHKA, P35790); Choline-phosphate cytidylyltransferase A (PCYT1A, P49585)

Metabolites:
Adenosine diphosphate; Adenosine triphosphate; CDP-Choline; CDP-Ethanolamine; Carbon dioxide; Choline; Cytidine monophosphate; Cytidine triphosphate; DG(15:0/22:1(13Z)/0:0); Ethanolamine; Hydrogen Ion; O-Phosphoethanolamine; PC(15:0/22:1(13Z)); PE(15:0/22:1(13Z)); PE-NMe(15:0/22:1(13Z)); PE-NMe2(15:0/22:1(13Z)); PS(15:0/22:1(13Z)); Phosphorylcholine; Pyrophosphate; S-Adenosylhomocysteine; S-Adenosylmethionine

Reactions and transport:
1. Ethanolamine + Adenosine triphosphate => Adenosine diphosphate + Hydrogen Ion + O-Phosphoethanolamine; catalysed by Choline kinase alpha (CHKA); EC 2.7.1.82
2. Cytidine triphosphate + O-Phosphoethanolamine => CDP-Ethanolamine + Pyrophosphate; catalysed by Ethanolamine-phosphate cytidylyltransferase (PCYT2); EC 2.7.7.14
3. CDP-Ethanolamine + DG(15:0/22:1(13Z)/0:0) => Cytidine monophosphate + PE(15:0/22:1(13Z)); catalysed by Choline/ethanolaminephosphotransferase 1 (CEPT1)
4. S-Adenosylmethionine + PE(15:0/22:1(13Z)) => S-Adenosylhomocysteine + PE-NMe(15:0/22:1(13Z)); catalysed by Phosphatidylethanolamine N-methyltransferase (PEMT)
5. S-Adenosylmethionine + PE-NMe(15:0/22:1(13Z)) => PE-NMe2(15:0/22:1(13Z)) + S-Adenosylhomocysteine; catalysed by Phosphatidylethanolamine N-methyltransferase (PEMT); EC 2.1.1.71
6. PE-NMe2(15:0/22:1(13Z)) + S-Adenosylmethionine => S-Adenosylhomocysteine + PC(15:0/22:1(13Z)); catalysed by Phosphatidylethanolamine N-methyltransferase (PEMT); EC 2.1.1.71
7. Choline + Adenosine triphosphate => Adenosine diphosphate + Phosphorylcholine; catalysed by Choline kinase alpha (CHKA)
8. Cytidine triphosphate + Phosphorylcholine => CDP-Choline + Pyrophosphate; catalysed by Choline-phosphate cytidylyltransferase A (PCYT1A); EC 2.7.7.15
9. CDP-Choline + DG(15:0/22:1(13Z)/0:0) => Cytidine monophosphate + Hydrogen Ion + PC(15:0/22:1(13Z)); catalysed by Choline/ethanolaminephosphotransferase 1 (CEPT1)
10. PS(15:0/22:1(13Z)) => Carbon dioxide + PE(15:0/22:1(13Z)); catalysed by Phosphatidylserine decarboxylase proenzyme (PISD)

References:
PMID 19915674, PMID 22791820, PMID 10893425, PMID 24387990, PMID 24387991, PMID 7918629, PMID 9083101, PMID 14702039